One subsystem of Veillonella_7 (cgj-tang/MAMBO_MCMC_run), a genome-scale metabolic model of an organism or community that the file does not name: 12 reactions and 12 genes.
The model file names no subsystems; reactions are grouped by the subsystem or pathway that their identifiers have in BiGG, VMH, KEGG or MetaCyc, so a group may be only a fragment of its pathway.

1. 3 Hydroxytetradecanoly acyl carrier protein UDP N acetyl, EC 2.3.1.129
   UDP-N-acetylglucosamine + HMA => UDP-3-O-(beta-hydroxymyristoyl)-N-acetylglucosamine + ACP  (cytosol_0)
   Genes: kb|g.2971.peg.666

2. UDP-3-O-acetylglucosamine deacetylase, EC 3.5.1.108
   H2O + UDP-3-O-(beta-hydroxymyristoyl)-N-acetylglucosamine <=> Acetate + UDP-3-O-(beta-hydroxymyristoyl)-D-glucosamine  (cytosol_0)
   Genes: kb|g.2971.peg.990

3. UDP-3-O-(3-hydroxymyristoyl)glucosamine acyltransferase, EC 2.3.1.191
   UDP-3-O-(beta-hydroxymyristoyl)-D-glucosamine + HMA => H+ + UDP-2,3-bis(3-hydroxytetradecanoyl)glucosamine + ACP  (cytosol_0)
   Genes: kb|g.2971.peg.334

4. UDP-2,3-bis(3-hydroxytetradecanoyl)-beta-D-glucosamine:2,3-bis-(3-, EC 2.4.1.182
   UDP-2,3-bis(3-hydroxytetradecanoyl)glucosamine + Lipid X <=> UDP + Lipid A disaccharide  (cytosol_0)
   Genes: kb|g.2971.peg.157

5. ATP:2,3,2',3'-tetrakis(3-hydroxytetradecanoyl)-D-glucosaminyl-beta-, EC 2.7.1.130
   ATP + Lipid A disaccharide <=> ADP + Lipid IV(A)  (cytosol_0)
   Genes: kb|g.2971.peg.546

6. 2-Dehydro-3-deoxy-D-octonate-8-phosphate, EC 2.5.1.55, 4.1.2.16
   H2O + Phosphoenolpyruvate + D-Arabinose5-phosphate => Phosphate + H+ + 3-Deoxy-D-manno-octulosonate8-phosphate  (cytosol_0)
   Genes: kb|g.2971.peg.735

7. 3-Deoxy-D-manno-octulosonate-8-phosphate 8-phosphohydrolase, EC 3.1.3.45
   H2O + 3-Deoxy-D-manno-octulosonate8-phosphate => Phosphate + H+ + KDO  (cytosol_0)
   Genes: kb|g.2971.peg.5

8. CTP:3-deoxy-D-manno-octulosonate cytidylyltransferase, EC 2.7.7.38
   CTP + KDO => PPi + CMP-KDO  (cytosol_0)
   Genes: kb|g.2971.peg.661

9. Endotoxin Synthesis (lauroyl transferase), EC 2.3.1.-, 2.3.1.241
   kdo2-lipid iva + Dodecanoyl-ACP => Lauroyl-KDO2-lipid IV(A) + ACP  (cytosol_0)
   Genes: (kb|g.2971.peg.810) or (kb|g.2971.peg.878)

10. D-glycero-D-manno-heptose 7-phosphate kinase, EC 2.7.1.167
   ATP + D-Glycero-D-manno-heptose7-phosphate <=> ADP + D-Glycero-D-manno-heptose1-7-bisphosphate  (cytosol_0)
   Genes: kb|g.2971.peg.1647

11. D-glycero-D-manno-heptose 1,7-bisphosphate phosphatase, EC 3.1.3.82
   H2O + D-Glycero-D-manno-heptose1-7-bisphosphate => Phosphate + H+ + D-Glycero-D-manno-heptose1-phosphate  (cytosol_0)
   Genes: kb|g.2971.peg.1342

12. D-glycero-D-manno-hepose 1-phosphate adenyltransferase, EC 2.7.7.70
   ATP + D-Glycero-D-manno-heptose1-phosphate <=> PPi + ADP-D-glycero-D-manno-heptose  (cytosol_0)
   Genes: kb|g.2971.peg.1647

Genes: kb|g.2971.peg.666, kb|g.2971.peg.735, kb|g.2971.peg.5, kb|g.2971.peg.1647, kb|g.2971.peg.157, kb|g.2971.peg.810, kb|g.2971.peg.878, kb|g.2971.peg.1342, kb|g.2971.peg.661, kb|g.2971.peg.990, kb|g.2971.peg.546, kb|g.2971.peg.334

Subsystem: Lipopolysaccharide biosynthesis